Carnitine shuttle (peroxisomal) in Homo sapiens
Subsystem of ecModel (SysBioChalmers/EnzymeConstrained_humanModels), a genome-scale metabolic model of Homo sapiens. It holds 12 reactions and 7 genes.
The model file names no subsystems; reactions are grouped by the subsystem or pathway that their identifiers have in BiGG, VMH, KEGG or MetaCyc, so a group may be only a fragment of its pathway.

reaction | equation | compartment | EC | gene rule | PMID
arm_HMR_3028: (arm) | CoA + malonyl-carnitin -> pmet_HMR_3028 | peroxisome | - | CPT1A or CPT1C or CPT1B | -
HMR_3033 | L-carnitine [cytosol] + L-octanoylcarnitine [peroxisome] -> L-carnitine [peroxisome] + L-octanoylcarnitine [cytosol] | several | - | SLC25A20 or SLC25A29 | -
HMR_3033_REV: (reversible) | L-carnitine [peroxisome] + L-octanoylcarnitine [cytosol] -> L-carnitine [cytosol] + L-octanoylcarnitine [peroxisome] | several | - | SLC25A20 or SLC25A29 | -
HMR_3035 | L-carnitine [cytosol] + O-propanoylcarnitine [peroxisome] -> L-carnitine [peroxisome] + O-propanoylcarnitine [cytosol] | several | - | SLC25A20 or SLC25A29 | -
HMR_3035_REV: (reversible) | L-carnitine [peroxisome] + O-propanoylcarnitine [cytosol] -> L-carnitine [cytosol] + O-propanoylcarnitine [peroxisome] | several | - | SLC25A20 or SLC25A29 | -
HMR_3037No1: (No1) | CoA [peroxisome] + O-propanoylcarnitine [peroxisome] + 7.21501e-06 prot_P43155 [extracellular] -> L-carnitine [peroxisome] + propanoyl-CoA [peroxisome] | several | - | CRAT | -
arm_HMR_3028_REV: (reversible) (arm) | L-carnitine + malonyl-CoA -> pmet_HMR_3028_REV | peroxisome | - | CPT1A or CPT1C or CPT1B | -
HMR_3030_REVNo1: (reversible) (No1) | acetyl-CoA [peroxisome] + L-carnitine [peroxisome] + 7.21501e-06 prot_P43155 [extracellular] -> CoA [peroxisome] + O-acetylcarnitine [peroxisome] | several | - | CRAT | -
HMR_3030No1: (No1) | CoA [peroxisome] + O-acetylcarnitine [peroxisome] + 7.21501e-06 prot_P43155 [extracellular] -> acetyl-CoA [peroxisome] + L-carnitine [peroxisome] | several | - | CRAT | -
HMR_3034_REVNo1: (reversible) (No1) | L-carnitine [peroxisome] + octanoyl-CoA [peroxisome] + 0.000756888 prot_Q9UKG9 [extracellular] -> CoA [peroxisome] + L-octanoylcarnitine [peroxisome] | several | - | CROT | -
HMR_3034No1: (No1) | CoA [peroxisome] + L-octanoylcarnitine [peroxisome] + 0.000756888 prot_Q9UKG9 [extracellular] -> L-carnitine [peroxisome] + octanoyl-CoA [peroxisome] | several | - | CROT | -
HMR_3037_REVNo1: (reversible) (No1) | L-carnitine [peroxisome] + propanoyl-CoA [peroxisome] + 7.21501e-06 prot_P43155 [extracellular] -> CoA [peroxisome] + O-propanoylcarnitine [peroxisome] | several | - | CRAT | -